Thiamine metabolism in an organism or community that the file does not name
Subsystem of Recon2.2_FBC_gene_names_fixed (PhysiCelldFBA/dfba_sbml_models), a genome-scale metabolic model of an organism or community that the file does not name. It holds 5 reactions and 2 genes.
The model file names no subsystems; reactions are grouped by the subsystem or pathway that their identifiers have in BiGG, VMH, KEGG or MetaCyc, so a group may be only a fragment of its pathway.

reaction | equation | compartment | EC | gene rule | PMID
TDPm: thiamin pyrophosphatase, mitochondrial | H2O + thiamine(1+) diphosphate(1-) => H+ + phosphate + thiamine(1+) monophosphate(2-) | mitochondrion | 3.6.1, 3.6.1.-, 3.6.1.15 | - | -
THMP: thiamin phosphatase | H2O + thiamine(1+) monophosphate(2-) => phosphate + thiamine(1+) | cytoplasm | 3.1.3.2 | - | -
TMDPK: Thiamin pyrophosphokinase (EC 2.7.6.2) | ATP(4-) + thiamine(1+) => AMP(2-) + H+ + thiamine(1+) diphosphate(1-) | cytoplasm | 2.7.6.2 | HGNC_17358 | -
TMDPPK: thiamine-diphosphate kinase | ATP(4-) + thiamine(1+) diphosphate(1-) => ADP(3-) + thiamine(1+) triphosphate(4-) | cytoplasm | 2.7.4.15, 2.7.6.2 | - | -
THMTP: thiamine-triphosphatase | H2O + thiamine(1+) triphosphate(4-) => H+ + phosphate + thiamine(1+) diphosphate(1-) | cytoplasm | 3.6.1.28 | HGNC_18987 | -

Genes: HGNC_18987, HGNC_17358